One subsystem of BL7 (wtscott31/megasphaera-mjr8396c-gem), a genome-scale metabolic model of an organism or community that the file does not name: 8 reactions and 6 genes.

1. hydrogen-carbonate:L-glutamine amido-ligase (ADP-forming, carbamate-phosphorylating), EC 6.3.5.5
   H2O + 2 ATP + L-Glutamine + H2CO3 => Phosphate + 2 H+ + 2 ADP + L-Glutamate + Carbamoylphosphate  (cytosol)
   Genes: APHX01000025_1_11 and APHX01000025_1_12

2. Carbamoyl-phosphate:L-aspartate carbamoyltransferase, EC 2.1.3.2
   Carbamoylphosphate + L-Aspartate <=> Phosphate + H+ + N-Carbamoyl-L-aspartate  (cytosol)
   Genes: APHX01000025_1_9

3. (S)-Dihydroorotate amidohydrolase, EC 3.5.2.3
   H2O + S-Dihydroorotate <=> H+ + N-Carbamoyl-L-aspartate  (cytosol)
   Genes: APHX01000025_1_10

4. rxn07456, EC 6.3.5.5
   NH3 + 2 ATP + H2CO3 => Phosphate + 2 H+ + 2 ADP + Carbamoylphosphate  (cytosol)
   Genes: APHX01000025_1_11 and APHX01000025_1_12

5. (S)-dihydroorotate:quinone oxidoreductase, EC 1.3.98.1
   S-Dihydroorotate + Ubiquinone-8 => Orotate + Ubiquinol-8  (cytosol)

6. Orotidine-5'-phosphate:diphosphate phospho-alpha-D-ribosyl-transferase, EC 2.4.2.10
   PRPP + Orotate => PPi + H+ + Orotidylic acid  (cytosol)
   Genes: APHX01000025_1_6

7. orotidine-5'-phosphate carboxy-lyase (UMP-forming), EC 4.1.1.23
   H+ + Orotidylic acid => CO2 + UMP  (cytosol)
   Genes: APHX01000025_1_5

8. 5-fluorouridine monophosphate:diphosphate phospho-alpha-D-ribosyl-transferase, EC 2.4.2.10
   PRPP + 5-FU => PPi + 5-Fluorouridine monophosphate  (cytosol)
   Genes: APHX01000025_1_6

Genes: APHX01000025_1_11, APHX01000025_1_12, APHX01000025_1_5, APHX01000025_1_9, APHX01000025_1_6, APHX01000025_1_10

Subsystem: UMP biosynthesis I